# Arachidonic acid metabolism - Colwellia sp. MT41
KEGG pathway com00590
Organism: Colwellia sp. MT41 (Prokaryotes > Bacteria > other Gammaproteobacteria > Colwellia)
Projected from a reference pathway through KEGG orthologs, so not all of it need apply to this organism.
Class: Metabolism > Lipid metabolism

[Reactions]
Phosphatidylcholine <=> Arachidonate. Phosphatidylcholine + H2O <=> 1-Acyl-sn-glycero-3-phosphocholine + Arachidonate (R01317, EC 3.1.1.4). Catalysed by phospholipase A1/A2: CMT41_01790.
Leukotriene A4 => Leukotriene B4. Leukotriene A4 + H2O <=> Leukotriene B4 (R03057, EC 3.3.2.6). Catalysed by leukotriene-A4 hydrolase: CMT41_11825.
